# Cardiolipin Biosynthesis CL(a-13:0/i-18:0/a-21:0/i-24:0)[rac] (SMP0574473)

Organism: Bos taurus
Category: Metabolite Pathway / Metabolic
Propagated by homology from SMP0460513

## Description
Cardiolipin (CL) is an important component of the inner mitochondrial membrane where it constitutes about 20% of the total lipid composition. It is essential for the optimal function of numerous enzymes that are involved in mitochondrial energy metabolism (Wikipedia). Cardiolipin biosynthesis occurs mainly in the mitochondria, but there also exists an alternative synthesis route for CDP-diacylglycerol that takes place in the endoplasmic reticulum. This second route may supplement this pathway. All membrane-localized enzymes are coloured dark green in the image. First, dihydroxyacetone phosphate (or glycerone phosphate) from glycolysis is used by the cytosolic enzyme glycerol-3-phosphate dehydrogenase [NAD(+)] to synthesize sn-glycerol 3-phosphate. Second, the mitochondrial outer membrane enzyme glycerol-3-phosphate acyltransferase esterifies an acyl-group to the sn-1 position of sn-glycerol 3-phosphate to form 1-acyl-sn-glycerol 3-phosphate (lysophosphatidic acid or LPA). Third, the enzyme 1-acyl-sn-glycerol-3-phosphate acyltransferase converts LPA into phosphatidic acid (PA or 1,2-diacyl-sn-glycerol 3-phosphate) by esterifying an acyl-group to the sn-2 position of the glycerol backbone. PA is then transferred to the inner mitochondrial membrane to continue cardiolipin synthesis. Fourth, magnesium-dependent phosphatidate cytidylyltransferase catalyzes the conversion of PA into CDP-diacylglycerol. Fifth, CDP-diacylglycerol--glycerol-3-phosphate 3-phosphatidyltransferase synthesizes phosphatidylglycerophosphate (PGP). Sixth, phosphatidylglycerophosphatase and protein-tyrosine phosphatase dephosphorylates PGP to form phosphatidylglycerol (PG). Last, cardiolipin synthase catalyzes the synthesis of cardiolipin by transferring a phosphatidyl group from a second CDP-diacylglycerol to PG. It requires a divalent metal cation cofactor.

## References
PMID 16305752, PMID 16276094, PMID 19393038